Biosynthesis of nucleotide sugars - Sodalis ligni
KEGG pathway slig01250
Organism: Sodalis ligni (Prokaryotes > Bacteria > Enterobacteria > Sodalis)
Projected from a reference pathway through KEGG orthologs, so not all of it need apply to this organism.
Class: Pathway map

UDP-MurNAc biosynthesis, Fru-6P => UDP-MurNAc (module M00995, complete in this genome)
Step 1: D-Fructose 6-phosphate => D-Glucosamine 6-phosphate. L-Glutamine + D-Fructose 6-phosphate <=> L-Glutamate + D-Glucosamine 6-phosphate (R00768, EC 2.6.1.16). Catalysed by glutamine---fructose-6-phosphate transaminase (isomerizing): glmS (GTU79_29600).
Step 2: D-Glucosamine 6-phosphate => alpha-D-Glucosamine 1-phosphate. alpha-D-Glucosamine 1-phosphate <=> D-Glucosamine 6-phosphate (R02060, EC 5.4.2.10). Catalysed by phosphoglucosamine mutase: glmM (GTU79_23730).
Step 3: alpha-D-Glucosamine 1-phosphate => N-Acetyl-alpha-D-glucosamine 1-phosphate. Acetyl-CoA + alpha-D-Glucosamine 1-phosphate <=> CoA + N-Acetyl-alpha-D-glucosamine 1-phosphate (R05332, EC 2.3.1.157). Catalysed by bifunctional UDP-N-acetylglucosamine pyrophosphorylase / glucosamine-1-phosphate N-acetyltransferase: glmU (GTU79_29595).
Step 4: N-Acetyl-alpha-D-glucosamine 1-phosphate => UDP-N-acetyl-alpha-D-glucosamine. UTP + N-Acetyl-alpha-D-glucosamine 1-phosphate <=> Diphosphate + UDP-N-acetyl-alpha-D-glucosamine (R00416, EC 2.7.7.23). Catalysed by bifunctional UDP-N-acetylglucosamine pyrophosphorylase / glucosamine-1-phosphate N-acetyltransferase: glmU.
Step 5: UDP-N-acetyl-alpha-D-glucosamine => UDP-N-acetyl-3-(1-carboxyvinyl)-D-glucosamine. Phosphoenolpyruvate + UDP-N-acetyl-alpha-D-glucosamine <=> UDP-N-acetyl-3-(1-carboxyvinyl)-D-glucosamine + Orthophosphate (R00660, EC 2.5.1.7). Catalysed by UDP-N-acetylglucosamine 1-carboxyvinyltransferase: murA (GTU79_03175).
Step 6: UDP-N-acetyl-3-(1-carboxyvinyl)-D-glucosamine => UDP-N-acetylmuramate. UDP-N-acetylmuramate + NAD+ <=> UDP-N-acetyl-3-(1-carboxyvinyl)-D-glucosamine + NADH + H+ (R03191, EC 1.3.1.98). Catalysed by UDP-N-acetylmuramate dehydrogenase: murB (GTU79_28300). Alternatively: UDP-N-acetylmuramate + NADP+ <=> UDP-N-acetyl-3-(1-carboxyvinyl)-D-glucosamine + NADPH + H+ (R03192, EC 1.3.1.98). Catalysed by UDP-N-acetylmuramate dehydrogenase: murB.

ADP-LDmanHep biosynthesis, sedoheptulose-7P => ADP-LDmanHep (module M00064, complete in this genome)
Step 1: Sedoheptulose 7-phosphate <=> D-glycero-beta-D-manno-Heptose 7-phosphate (R05645, EC 5.3.1.28). Catalysed by D-sedoheptulose 7-phosphate isomerase: lpcA (GTU79_22075).
Step 2: D-glycero-beta-D-manno-Heptose 7-phosphate => D-glycero-beta-D-manno-Heptose 1,7-bisphosphate. ATP + D-glycero-beta-D-manno-Heptose 7-phosphate <=> ADP + D-glycero-beta-D-manno-Heptose 1,7-bisphosphate (R05646, EC 2.7.1.167). Catalysed by D-beta-D-heptose 7-phosphate kinase / D-beta-D-heptose 1-phosphate adenosyltransferase: hldE (GTU79_03650).
Step 3: D-glycero-beta-D-manno-Heptose 1,7-bisphosphate => D-glycero-beta-D-manno-Heptose 1-phosphate. D-glycero-beta-D-manno-Heptose 1,7-bisphosphate + H2O <=> D-glycero-beta-D-manno-Heptose 1-phosphate + Orthophosphate (R05647, EC 3.1.3.82). Catalysed by D-glycero-D-manno-heptose 1,7-bisphosphate phosphatase: gmhB (GTU79_05280).
Step 4: D-glycero-beta-D-manno-Heptose 1-phosphate => ADP-D-glycero-beta-D-manno-heptose. ATP + D-glycero-beta-D-manno-Heptose 1-phosphate <=> Diphosphate + ADP-D-glycero-beta-D-manno-heptose (R05644, EC 2.7.7.70). Catalysed by D-beta-D-heptose 7-phosphate kinase / D-beta-D-heptose 1-phosphate adenosyltransferase: hldE.
Step 5: ADP-D-glycero-beta-D-manno-heptose <=> ADP-L-glycero-beta-D-manno-heptose (R05176, EC 5.1.3.20). Catalysed by ADP-L-glycero-D-manno-heptose 6-epimerase: rfaD (GTU79_28770).

dTDP-L-Rha biosynthesis, Glc-1P => dTDP-L-Rha (module M00793, complete in this genome)
Step 1: D-Glucose 1-phosphate => dTDP-glucose. dTTP + D-Glucose 1-phosphate <=> Diphosphate + dTDP-glucose (R02328, EC 2.7.7.24). Catalysed by glucose-1-phosphate thymidylyltransferase: rfbA (GTU79_01525), rfbA (GTU79_18290), rfbA (GTU79_29185).
Step 2: dTDP-glucose => dTDP-4-oxo-6-deoxy-D-glucose. dTDP-glucose <=> dTDP-4-oxo-6-deoxy-D-glucose + H2O (R06513, EC 4.2.1.46). Catalysed by dTDP-glucose 4,6-dehydratase: rfbB (GTU79_01520), rfbB (GTU79_18285), rfbB (GTU79_29160).
Step 3: dTDP-4-oxo-6-deoxy-D-glucose <=> dTDP-4-dehydro-beta-L-rhamnose (R06514, EC 5.1.3.13). Catalysed by dTDP-4-dehydrorhamnose 3,5-epimerase: rfbC (GTU79_29180).
Step 4: dTDP-4-dehydro-beta-L-rhamnose => dTDP-L-rhamnose. dTDP-L-rhamnose + NADP+ <=> dTDP-4-dehydro-beta-L-rhamnose + NADPH + H+ (R02777, EC 1.1.1.133). Catalysed by dTDP-4-dehydrorhamnose reductase: GTU79_29175.

dTDP-D-Fuc4NAc biosynthesis, Glc-1P => dTDP-D-Fuc4NAc (module M01025, complete in this genome)
Step 1: D-Glucose 1-phosphate => dTDP-glucose. Reaction R02328 (rfbA), as in step 1 of module M00793.
Step 2: dTDP-glucose => dTDP-4-oxo-6-deoxy-D-glucose. Reaction R06513 (rfbB), as in step 2 of module M00793.
Step 3: dTDP-4-oxo-6-deoxy-D-glucose => dTDP-4-amino-4,6-dideoxy-D-galactose. dTDP-4-amino-4,6-dideoxy-D-galactose + 2-Oxoglutarate <=> dTDP-4-oxo-6-deoxy-D-glucose + L-Glutamate (R04438, EC 2.6.1.59). Catalysed by dTDP-4-amino-4,6-dideoxygalactose transaminase: rffA (GTU79_01535).
Step 4: dTDP-4-amino-4,6-dideoxy-D-galactose => dTDP-4-acetamido-4,6-dideoxy-alpha-D-galactose. Acetyl-CoA + dTDP-4-amino-4,6-dideoxy-D-galactose <=> CoA + dTDP-4-acetamido-4,6-dideoxy-alpha-D-galactose (R10142, EC 2.3.1.210). Catalysed by dTDP-4-amino-4,6-dideoxy-D-galactose acyltransferase: rffC (GTU79_01530).

UDP-Glc biosynthesis, Glc => UDP-Glc (module M00549, complete in this genome)
Step 1: alpha-D-Glucose => alpha-D-Glucose 6-phosphate. ATP + alpha-D-Glucose <=> ADP + alpha-D-Glucose 6-phosphate (R01786, EC 2.7.1.2). Catalysed by glucokinase: glk (GTU79_19880).
Step 2: alpha-D-Glucose 6-phosphate => D-Glucose 1-phosphate. D-Glucose 1-phosphate <=> alpha-D-Glucose 6-phosphate (R00959, EC 5.4.2.2). Catalysed by phosphoglucomutase: pgm (GTU79_07565).
Step 3: D-Glucose 1-phosphate => UDP-glucose. UTP + D-Glucose 1-phosphate <=> Diphosphate + UDP-glucose (R00289, EC 2.7.7.9). Catalysed by UTP--glucose-1-phosphate uridylyltransferase: galU (GTU79_15645), GTU79_18395.

UDP-Gal biosynthesis, Gal => UDP-Gal (module M00554, complete in this genome)
Step 1: alpha-D-Galactose => alpha-D-Galactose 1-phosphate. ATP + alpha-D-Galactose <=> ADP + alpha-D-Galactose 1-phosphate (R01092, EC 2.7.1.6). Catalysed by galactokinase: galK (GTU79_07795).
Step 2: alpha-D-Galactose 1-phosphate => UDP-alpha-D-galactose. UDP-glucose + alpha-D-Galactose 1-phosphate <=> D-Glucose 1-phosphate + UDP-alpha-D-galactose (R00955, EC 2.7.7.12). Catalysed by UDPglucose--hexose-1-phosphate uridylyltransferase: galT (GTU79_07800).

UDP-ManNAcA biosynthesis, UDP-GlcNAc => UDP-ManNAcA (module M01014, complete in this genome)
Step 1: UDP-N-acetyl-alpha-D-glucosamine <=> UDP-N-acetyl-D-mannosamine (R00420, EC 5.1.3.14). Catalysed by UDP-N-acetylglucosamine 2-epimerase (non-hydrolysing): wecB (GTU79_01510).
Step 2: UDP-N-acetyl-D-mannosamine => UDP-N-acetyl-D-mannosaminouronate. UDP-N-acetyl-D-mannosamine + 2 NAD+ + H2O <=> UDP-N-acetyl-D-mannosaminouronate + 2 NADH + 2 H+ (R03317, EC 1.1.1.336). Catalysed by UDP-N-acetyl-D-mannosaminuronic acid dehydrogenase: wecC (GTU79_01515).

CMP-KDO biosynthesis, ribulose-5P => CMP-KDO (module M00063, partly present)
Step 1: D-Ribulose 5-phosphate => D-Arabinose 5-phosphate. D-Arabinose 5-phosphate <=> D-Ribulose 5-phosphate (R01530, EC 5.3.1.13). Catalysed by arabinose-5-phosphate isomerase: kdsD (GTU79_03135).
Step 2: D-Arabinose 5-phosphate => 3-Deoxy-D-manno-octulosonate 8-phosphate. Reaction R03254. No gene is listed for this step.
Step 3: 3-Deoxy-D-manno-octulosonate 8-phosphate => 3-Deoxy-D-manno-octulosonate. 3-Deoxy-D-manno-octulosonate 8-phosphate + H2O <=> 3-Deoxy-D-manno-octulosonate + Orthophosphate (R03350, EC 3.1.3.45). Catalysed by 3-deoxy-D-manno-octulosonate 8-phosphate phosphatase (KDO 8-P phosphatase): kdsC (GTU79_03130).
Step 4: 3-Deoxy-D-manno-octulosonate => CMP-3-deoxy-D-manno-octulosonate. CTP + 3-Deoxy-D-manno-octulosonate <=> Diphosphate + CMP-3-deoxy-D-manno-octulosonate (R03351, EC 2.7.7.38). Catalysed by 3-deoxy-manno-octulosonate cytidylyltransferase (CMP-KDO synthetase): kdsB (GTU79_08495).

Und-P-alpha-L-Ara4N biosynthesis, UDP-Glc => UDP-L-Ara4FN => Und-P-alpha-L-Ara4N (module M00761, partly present)
Step 1: UDP-glucose => UDP-glucuronate. Reaction R00286. No gene is listed for this step.
Step 2: UDP-glucuronate => UDP-L-Ara4O. UDP-glucuronate + NAD+ <=> UDP-L-Ara4O + CO2 + NADH + H+ (R07658, EC 1.1.1.305). Catalysed by UDP-4-amino-4-deoxy-L-arabinose formyltransferase / UDP-glucuronic acid dehydrogenase (UDP-4-keto-hexauronic acid decarboxylating): arnA (GTU79_03960).
Step 3: UDP-L-Ara4O => UDP-L-Ara4N. UDP-L-Ara4O + L-Glutamate <=> UDP-L-Ara4N + 2-Oxoglutarate (R07659, EC 2.6.1.87). Catalysed by UDP-4-amino-4-deoxy-L-arabinose-oxoglutarate aminotransferase: arnB (GTU79_03950).
Step 4: UDP-L-Ara4N => UDP-L-Ara4FN. 10-Formyltetrahydrofolate + UDP-L-Ara4N <=> Tetrahydrofolate + UDP-L-Ara4FN (R07660, EC 2.1.2.13). Catalysed by UDP-4-amino-4-deoxy-L-arabinose formyltransferase / UDP-glucuronic acid dehydrogenase (UDP-4-keto-hexauronic acid decarboxylating): arnA.
Step 5: UDP-L-Ara4FN => Undecaprenyl phosphate alpha-L-Ara4FN. UDP-L-Ara4FN + di-trans,poly-cis-Undecaprenyl phosphate <=> Undecaprenyl phosphate alpha-L-Ara4FN + UDP (R07661, EC 2.4.2.53). Catalysed by undecaprenyl-phosphate 4-deoxy-4-formamido-L-arabinose transferase: arnC (GTU79_03955).
Step 6: Undecaprenyl phosphate alpha-L-Ara4FN => Undecaprenyl phosphate alpha-L-Ara4N. Undecaprenyl phosphate alpha-L-Ara4FN + H2O <=> Undecaprenyl phosphate alpha-L-Ara4N + Formate (R07662, EC 3.5.1.-). Catalysed by undecaprenyl phosphate-alpha-L-ara4FN deformylase: GTU79_03965.

GDP-DDmanHep biosynthesis, sedoheptulose-7P => GDP-DDmanHep (module M01028, partly present)
Step 1: Sedoheptulose 7-phosphate <=> D-glycero-alpha-D-manno-Heptose 7-phosphate (R09769, EC 5.3.1.28). Catalysed by D-sedoheptulose 7-phosphate isomerase: lpcA.
Step 2: D-glycero-alpha-D-manno-Heptose 7-phosphate => D-glycero-alpha-D-manno-Heptose 1,7-bisphosphate. Reaction R09770. No gene is listed for this step.
Step 3: D-glycero-alpha-D-manno-Heptose 1,7-bisphosphate => D-glycero-alpha-D-manno-Heptose 1-phosphate. D-glycero-alpha-D-manno-Heptose 1,7-bisphosphate + H2O <=> D-glycero-alpha-D-manno-Heptose 1-phosphate + Orthophosphate (R09771, EC 3.1.3.83). Catalysed by D-glycero-D-manno-heptose 1,7-bisphosphate phosphatase: gmhB.
Step 4: D-glycero-alpha-D-manno-Heptose 1-phosphate => GDP-D-glycero-alpha-D-manno-heptose. Reaction R09772. No gene is listed for this step.

GDP-Man biosynthesis, Fru-6P => GDP-Man (module M01000, partly present)
Step 1: D-Fructose 6-phosphate <=> D-Mannose 6-phosphate. D-Mannose 6-phosphate <=> D-Fructose 6-phosphate (R00772, EC 5.3.1.8). Catalysed by mannose-6-phosphate isomerase: manA (GTU79_14515).
Step 2: D-Mannose 6-phosphate => D-Mannose 1-phosphate. Reaction R01818. No gene is listed for this step.
Step 3: D-Mannose 1-phosphate => GDP-mannose. GTP + D-Mannose 1-phosphate <=> Diphosphate + GDP-mannose (R00885, EC 2.7.7.13). Catalysed by mannose-1-phosphate guanylyltransferase: GTU79_18410.

Further reactions
- 1,6-Anhydro-N-acetyl-beta-muramate => N-Acetylmuramic acid 6-phosphate. ATP + 1,6-Anhydro-N-acetyl-beta-muramate + H2O <=> ADP + N-Acetylmuramic acid 6-phosphate (R12755, EC 2.7.1.170). Catalysed by anhydro-N-acetylmuramic acid kinase: anmK (GTU79_14385).
- UDP-glucose <=> UDP-alpha-D-galactose (R00291, EC 5.1.3.2). Catalysed by UDP-glucose 4-epimerase: galE (GTU79_07805).
- D-Glucose 1-phosphate => ADP-glucose. ATP + D-Glucose 1-phosphate <=> Diphosphate + ADP-glucose (R00948, EC 2.7.7.27). Catalysed by glucose-1-phosphate adenylyltransferase: glgC (GTU79_01845).
- alpha-D-Glucose 6-phosphate <=> D-Fructose 6-phosphate (R13199, EC 5.3.1.9). Catalysed by glucose-6-phosphate isomerase: pgi (GTU79_27940).
- D-Fructose => D-Fructose 6-phosphate. ATP + D-Fructose <=> ADP + D-Fructose 6-phosphate (R00760, EC 2.7.1.4). Catalysed by fructokinase: mak (GTU79_05750).

Modules complete in this genome
- ADP-LDmanHep biosynthesis, sedoheptulose-7P => ADP-LDmanHep (M00064)
- UDP-Glc biosynthesis, Glc => UDP-Glc (M00549)
- UDP-Gal biosynthesis, Gal => UDP-Gal (M00554)
- dTDP-L-Rha biosynthesis, Glc-1P => dTDP-L-Rha (M00793)
- UDP-GlcNAc biosynthesis, prokaryotes, Fru-6P => UDP-GlcNAc (M00909)
- UDP-MurNAc biosynthesis, Fru-6P => UDP-MurNAc (M00995)
- UDP-ManNAcA biosynthesis, UDP-GlcNAc => UDP-ManNAcA (M01014)
- dTDP-D-Fuc4NAc biosynthesis, Glc-1P => dTDP-D-Fuc4NAc (M01025)
